Generated by homology with MetaCyc database (JunGeng/Microbiota-D3): bile acids degradation
Organism: Dorea longicatena DSM 13814
7 reactions and 4 genes.

- glycocholate + H2O -> cholate + glycine in the system. glycocholate hydrolase (EC 3.5.1.24), encoded by bsh [WP_005347230.1]. Rhea 19354; KEGG R05835.
- 3-oxocholoyl-CoA + NAD+ -> 7alpha,12alpha-dihydroxy-3-oxochol-4-en-24-oyl-CoA + NADH + H+ in the system. 3-oxo-choloyl-CoA dehydrogenase (EC 1.3.1.115), encoded by NQ508_RS06320 [WP_006426726.1].
- 12alpha-hydroxy-3-oxochol-4,6-dien-24-oyl-CoA + NADH + H+ -> 12alpha-hydroxy-3-oxochol-4-en-24-oyl-CoA + NAD+ in the system. 12alpha-hydroxy-3-oxochol-4,6-dien-24-oyl-CoA 6-reductase (EC 1.3.1.114), encoded by NQ508_RS07015 [WP_006426579.1] or NQ508_RS08040 [WP_006427336.1].
- 12alpha-hydroxy-3-oxochol-4-en-24-oyl-CoA + NADH + H+ -> 12alpha-hydroxy-3-oxocholan-24-oyl-CoA + NAD+ in the system. 12alpha-hydroxy-3-oxochol-4-en-24-oyl-CoA 4-reductase (EC 1.3.1.114), encoded by NQ508_RS07015 [WP_006426579.1] or NQ508_RS08040 [WP_006427336.1].
- 3-oxochol-4,6-dien-24-oyl-CoA + NADH + H+ -> 3-oxochol-4-en-24-oyl-CoA + NAD+ in the system. 3-oxochol-4,6-dien-24-oyl-CoA 6-reductase (EC 1.3.1.114), encoded by NQ508_RS07015 [WP_006426579.1] or NQ508_RS08040 [WP_006427336.1].
- 3-oxochol-4-en-24-oyl-CoA + NADH + H+ -> 3-oxocholan-24-oyl-CoA + NAD+ in the system. 3-oxochol-4-en-24-oyl-CoA 4-reductase (EC 1.3.1.114), encoded by NQ508_RS07015 [WP_006426579.1] or NQ508_RS08040 [WP_006427336.1].
- 3-oxochenodeoxycholoyl-CoA + NAD+ -> 7alpha-hydroxy-3-oxochol-4-en-24-oyl-CoA + NADH + H+ in the system. 7alpha-hydroxy-3-oxochol-4-en-24-oyl-CoA dehydrogenase (EC 1.3.1.115), encoded by NQ508_RS06320 [WP_006426726.1].

Genes: bsh, NQ508_RS06320, NQ508_RS07015, NQ508_RS08040